One subsystem of Path2Models BMID000000142826, a genome-scale metabolic model of Enterococcus faecalis (strain 62): 67 reactions and 48 genes.
The model assigns no subsystems; reactions are grouped by the KEGG pathway of their KEGG reaction, so a group may be only a fragment of its pathway. Arrows are two-way because the pipeline did not curate directions.

1. ATP:UMP phosphotransferase, EC 2.7.4.14, 2.7.4.22, 2.7.4.25, 2.7.4.4
   UDP + ADP ⇌ ATP + UMP(2-)  (intracellular)
   Genes: EF62_2618 or EF62_1927

2. UMP:diphosphate phospho-alpha-D-ribosyltransferase, EC 2.4.2.9
   uracil + 5-phosphoribosyl diphosphate ⇌ diphosphate(3-) + UMP(2-)  (intracellular)
   Genes: EF62_2097 or EF62_2721

3. Orotidine-5'-phosphate:diphosphate phospho-alpha-D-ribosyl-transferase, EC 2.4.2.10
   orotate + 5-phosphoribosyl diphosphate ⇌ diphosphate(3-) + orotidine 5'-phosphate(3-)  (intracellular)
   Genes: EF62_2088

4. orotidine-5'-phosphate carboxy-lyase (UMP-forming), EC 4.1.1.23
   H(+) + orotidine 5'-phosphate(3-) ⇌ CO(2) + UMP(2-)  (intracellular)
   Genes: EF62_2089

5. ATP:uridine 5'-phosphotransferase, EC 2.7.1.48
   H(+) + ADP + UMP(2-) ⇌ uridine + ATP  (intracellular)
   Genes: EF62_1197

6. UTP:uridine 5'-phosphotransferase, EC 2.7.1.48
   2 H(+) + UDP + UMP(2-) ⇌ UTP (3-) + uridine  (intracellular)
   Genes: EF62_1197

7. GTP:uridine 5'-phosphotransferase, EC 2.7.1.48
   H(+) + uridine + GTP ⇌ H(+) + GDP(2-) + UMP(2-)  (intracellular)
   Genes: EF62_1197

8. GTP:cytidine 5'-phosphotransferase, EC 2.7.1.-, 2.7.1.48
   H(+) + cytidine + GTP ⇌ H(+) + GDP(2-) + CMP  (intracellular)
   Genes: EF62_1197

9. ITP:uridine 5'-phosphotransferase, EC 2.7.1.48
   2 H(+) + UMP(2-) + IDP ⇌ uridine + ITP(3-)  (intracellular)
   Genes: EF62_1197

10. ITP:cytidine 5'-phosphotransferase, EC 2.7.1.48
   2 H(+) + CMP + IDP ⇌ cytidine + ITP(3-)  (intracellular)
   Genes: EF62_1197

11. ATP:cytidine 5'-phosphotransferase, EC 2.7.1.-, 2.7.1.48, 2.7.1.76
   H(+) + CMP + ADP ⇌ ATP + cytidine  (intracellular)
   Genes: EF62_1197

12. UTP:cytidine 5'-phosphotransferase, EC 2.7.1.48
   2 H(+) + UDP + CMP ⇌ UTP (3-) + cytidine  (intracellular)
   Genes: EF62_1197

13. dATP:cytidine 5'-phosphotransferase, EC 2.7.1.48
   H(+) + CMP + dADP ⇌ dATP + cytidine  (intracellular)
   Genes: EF62_1197

14. dGTP:cytidine 5'-phosphotransferase, EC 2.7.1.48
   2 H(+) + CMP + dGDP ⇌ cytidine + dGTP(3-)  (intracellular)
   Genes: EF62_1197

15. dTTP:cytidine 5'-phosphotransferase, EC 2.7.1.48
   2 H(+) + dTDP + CMP ⇌ cytidine + dTTP(3-)  (intracellular)
   Genes: EF62_1197

16. dCTP:cytidine 5'-phosphotransferase, EC 2.7.1.48
   2 H(+) + CMP + dCDP ⇌ cytidine + dCTP(3-)  (intracellular)
   Genes: EF62_1197

17. dUTP:cytidine 5'-phosphotransferase, EC 2.7.1.48
   2 H(+) + CMP + dUDP ⇌ cytidine + dUTP(3-)  (intracellular)
   Genes: EF62_1197

18. Cytidine aminohydrolase, EC 3.5.4.5
   H(+) + H2O + cytidine ⇌ NH4(+) + uridine  (intracellular)
   Genes: EF62_0547

19. UTP:ammonia ligase (ADP-forming), EC 6.3.4.2
   2 H(+) + CTP(3-) + ADP + phosphate ⇌ UTP (3-) + NH4(+) + ATP  (intracellular)
   Genes: EF62_1597

20. Cytosine aminohydrolase, EC 3.5.4.1
   H(+) + H2O + cytosine ⇌ NH4(+) + uracil  (intracellular)
   Genes: EF62_0723

21. dCMP aminohydrolase, EC 3.5.4.12, 3.5.4.14
   H(+) + H2O + dCMP(2-) ⇌ NH4(+) + dUMP  (intracellular)
   Genes: EF62_2667

22. dUTP nucleotidohydrolase, EC 3.6.1.19, 3.6.1.23
   H2O + dUTP(3-) ⇌ H(+) + diphosphate(3-) + dUMP  (intracellular)
   Genes: EF62_0429

23. ATP:dUMP phosphotransferase, EC 2.7.4.14, 2.7.4.22, 2.7.4.25, 2.7.4.4, 2.7.4.9, 2.7.4.-
   dUDP + ADP ⇌ dUMP + ATP  (intracellular)
   Genes: EF62_2916

24. ATP:deoxyuridine 5'-phosphotransferase, EC 2.7.1.21, 2.7.1.76
   H(+) + dUMP + ADP ⇌ ATP + 2'-deoxyuridine  (intracellular)
   Genes: EF62_2726

25. Deoxycytidine aminohydrolase, EC 3.5.4.14, 3.5.4.5
   H(+) + H2O + 2'-deoxycytidine ⇌ NH4(+) + 2'-deoxyuridine  (intracellular)
   Genes: EF62_0547

26. deoxyuridine:orthophosphate 2-deoxy-D-ribosyltransferase, EC 2.4.2.1, 2.4.2.2, 2.4.2.23, 2.4.2.4
   2'-deoxyuridine + phosphate ⇌ uracil + 2-deoxy-alpha-D-ribose 1-phosphate(2-)  (intracellular)
   Genes: EF62_0560 or EF62_0561

27. 5-Methylcytosine aminohydrolase, EC 3.5.4.1
   H(+) + H2O + 5-methylcytosine ⇌ NH4(+) + thymine  (intracellular)
   Genes: EF62_0723

28. 5,10-Methylenetetrahydrofolate:dUMP C-methyltransferase, EC 2.1.1.45
   (6R)-5,10-methylenetetrahydrofolate + dUMP ⇌ dTMP + dihydrofolate(2-)  (intracellular)
   Genes: EF62_1956

29. ATP:dTMP phosphotransferase, EC 2.7.4.12, 2.7.4.9
   dTDP + ADP ⇌ dTMP + ATP  (intracellular)
   Genes: EF62_2916

30. ATP:thymidine 5'-phosphotransferase, EC 2.7.1.21
   H(+) + dTMP + ADP ⇌ ATP + thymidine  (intracellular)
   Genes: EF62_2726

31. UTP:RNA uridylyltransferase, EC 2.7.7.48, 2.7.7.52, 2.7.7.6
   diphosphate(3-) + A 3'-phosphopolynucleotide ⇌ UTP (3-) + A 3'-phosphopolynucleotide  (intracellular)
   Genes: EF62_0196 or EF62_0294 or EF62_0295 or EF62_0603 or EF62_1596

32. polyribonucleotide:phosphate uridylyltransferase, EC 2.7.7.8
   UDP + A 3'-phosphopolynucleotide ⇌ A 3'-phosphopolynucleotide + phosphate  (intracellular)
   Genes: EF62_0140

33. CTP:RNA cytidylyltransferase (DNA-directed), EC 2.7.7.48, 2.7.7.6
   A 3'-phosphopolynucleotide + CTP(3-) ⇌ diphosphate(3-) + A 3'-phosphopolynucleotide  (intracellular)
   Genes: EF62_0196 or EF62_0294 or EF62_0295 or EF62_0603 or EF62_1596

34. polyribonucleotide:phosphate cytidylyltransferase, EC 2.7.7.8
   CDP + A 3'-phosphopolynucleotide ⇌ A 3'-phosphopolynucleotide + phosphate  (intracellular)
   Genes: EF62_0140

35. Deoxycytidine triphosphate:DNA deoxynucleotidyltransferase (DNA-directed), EC 2.7.7.7
   diphosphate(3-) + DNA ⇌ dCTP(3-) + DNA  (intracellular)
   Genes: EF62_0394 or EF62_1252 or EF62_1482 or EF62_2567 or EF62_2665 or EF62_2890 or EF62_2914 or EF62_2933

36. dCTP:uridine 5'-phosphotransferase, EC 2.7.1.48
   2 H(+) + dCDP + UMP(2-) ⇌ uridine + dCTP(3-)  (intracellular)
   Genes: EF62_1197

37. 2'-Deoxyuridine 5'-triphosphate:oxydized-thioredoxin 2'-oxidoreductase, EC 1.17.4.2
   thioredoxin + CTP(3-) ⇌ thioredoxin disulfide + H2O + dCTP(3-)  (intracellular)
   Genes: EF62_2906

38. ATP:dCDP phosphotransferase, EC 2.7.4.6
   H(+) + ATP + dCDP ⇌ dCTP(3-) + ADP  (intracellular)
   Genes: EF62_1473

39. 2'-Deoxyuridine 5'-diphosphate:oxidized-thioredoxin 2'-oxidoreductase, EC 1.17.4.1
   thioredoxin + UDP ⇌ thioredoxin disulfide + H2O + dUDP  (intracellular)
   Genes: EF62_0792 or EF62_0793

40. dUTP:uridine 5'-phosphotransferase, EC 2.7.1.48
   2 H(+) + dUDP + UMP(2-) ⇌ uridine + dUTP(3-)  (intracellular)
   Genes: EF62_1197

41. 2'-Deoxyuridine 5'-triphosphate:oxydized-thioredoxin 2'-oxidoreductase, EC 1.17.4.2
   thioredoxin disulfide + H2O + dUTP(3-) ⇌ UTP (3-) + thioredoxin  (intracellular)
   Genes: EF62_2906

42. NADPH:oxidized-thioredoxin oxidoreductase, EC 1.6.4.5, 1.8.1.9
   H(+) + thioredoxin disulfide + NADPH ⇌ thioredoxin + NADP(+)  (intracellular)
   Genes: EF62_0007 or EF62_1791 or EF62_2892

43. 2'-Deoxycytidine diphosphate:oxidized-thioredoxin 2'-oxidoreductase, EC 1.17.4.1
   thioredoxin + CDP ⇌ thioredoxin disulfide + H2O + dCDP  (intracellular)
   Genes: EF62_0792 or EF62_0793

44. ATP:dCMP phosphotransferase, EC 2.7.4.14, 2.7.4.25, 2.7.4.-
   dCDP + ADP ⇌ dCMP(2-) + ATP  (intracellular)
   Genes: EF62_1927

45. dCDP nucleotidohydrolase, EC 3.6.1.12, 3.6.1.15, 3.6.1.19, 3.6.1.6, 3.6.1.9
   H2O + dCDP ⇌ H(+) + dCMP(2-) + phosphate  (intracellular)
   Genes: EF62_1927

46. ATP:UDP phosphotransferase, EC 2.7.4.6
   H(+) + UDP + ATP ⇌ UTP (3-) + ADP  (intracellular)
   Genes: EF62_1473

47. UTP:L-glutamine amido-ligase (ADP-forming), EC 6.3.4.2
   2 H(+) + CTP(3-) + ADP + L-glutamate + phosphate ⇌ UTP (3-) + H2O + ATP + L-glutamine zwitterion  (intracellular)
   Genes: EF62_1597

48. hydrogen-carbonate:L-glutamine amido-ligase (ADP-forming, carbamate-phosphorylating), EC 6.3.5.5
   H2O + 2 ATP + L-glutamine zwitterion + bicarbonate ⇌ 2 H(+) + carbamoyl phosphate(2-) + 2 ADP + L-glutamate + phosphate  (intracellular)
   Genes: EF62_2092 or EF62_2093

49. carbamoyl-phosphate:L-aspartate carbamoyltransferase, EC 2.1.3.2
   H(+) + N-carbamoyl-L-aspartate(2-) + phosphate ⇌ carbamoyl phosphate(2-) + L-aspartate(1-)  (intracellular)
   Genes: EF62_2095

50. ATP:dUDP phosphotransferase, EC 2.7.4.6
   H(+) + ATP + dUDP ⇌ dUTP(3-) + ADP  (intracellular)
   Genes: EF62_1473

51. dATP:uridine 5'-phosphotransferase, EC 2.7.1.48
   H(+) + dADP + UMP(2-) ⇌ dATP + uridine  (intracellular)
   Genes: EF62_1197

52. dGTP:uridine 5'-phosphotransferase, EC 2.7.1.48
   2 H(+) + dGDP + UMP(2-) ⇌ uridine + dGTP(3-)  (intracellular)
   Genes: EF62_1197

53. dTTP:uridine 5'-phosphotransferase, EC 2.7.1.48
   2 H(+) + dTDP + UMP(2-) ⇌ uridine + dTTP(3-)  (intracellular)
   Genes: EF62_1197

54. deoxythymidine triphosphate:DNA deoxynucleotidyltransferase (DNA-directed), EC 2.7.7.7
   diphosphate(3-) + DNA ⇌ dTTP(3-) + DNA  (intracellular)
   Genes: EF62_0394 or EF62_1252 or EF62_1482 or EF62_2567 or EF62_2665 or EF62_2890 or EF62_2914 or EF62_2933

55. ATP:dTDP phosphotransferase, EC 2.7.4.6
   H(+) + dTDP + ATP ⇌ dTTP(3-) + ADP  (intracellular)
   Genes: EF62_1473

56. Cytidine:orthophosphate alpha-D-ribosyltransferase, EC 2.4.2.2
   cytidine + phosphate ⇌ alpha-D-ribose 1-phosphate(2-) + cytosine  (intracellular)
   Genes: EF62_0545

57. Cytidine ribohydrolase, EC 3.2.2.1, 3.2.2.3, 3.2.2.8
   H2O + cytidine ⇌ beta-D-ribose + cytosine  (intracellular)
   Genes: EF62_0545

58. (S)-dihydroorotate:fumarate oxidoreductase, EC 1.3.98.1
   orotate + succinate(2-) ⇌ (S)-dihydroorotate + fumarate(2-)  (intracellular)
   Genes: EF62_0674 or EF62_2090

59. (S)-dihydroorotate amidohydrolase, EC 3.5.2.3
   H2O + (S)-dihydroorotate ⇌ H(+) + N-carbamoyl-L-aspartate(2-)  (intracellular)
   Genes: EF62_1209 or EF62_2094

60. (S)-dihydroorotate:quinone oxidoreductase, EC 1.3.5.2
   orotate + a quinol ⇌ a quinone + (S)-dihydroorotate  (intracellular)
   Genes: EF62_0674 or EF62_2090

61. (S)-dihydroorotate:NAD+ oxidoreductase, EC 1.3.1.14, 1.3.3.2, 1.3.99.11
   H(+) + NADH(2-) + orotate ⇌ (S)-dihydroorotate + NAD(+)  (intracellular)
   Genes: EF62_0674 or EF62_2090

62. 5,6-Dihydrouracil amidohydrolase, EC 3.5.2.2
   H2O + 5,6-dihydrouracil ⇌ H(+) + N-carbamoyl-beta-alaninate  (intracellular)
   Genes: EF62_2749

63. ATP:CDP phosphotransferase, EC 2.7.4.3, 2.7.4.6
   H(+) + CDP + ATP ⇌ CTP(3-) + ADP  (intracellular)
   Genes: EF62_1473

64. ATP:CMP phosphotransferase, EC 2.7.4.14, 2.7.4.25, 2.7.4.3
   CDP + ADP ⇌ ATP + CMP  (intracellular)
   Genes: EF62_1927

65. 5,6-Dihydrothymine amidohydrolase, EC 3.5.2.2
   H2O + 5,6-dihydrothymine ⇌ H(+) + 3-ureido-isobutyrate  (intracellular)
   Genes: EF62_2749

66. 2',3'-Cyclic UMP 3'-nucleotidohydrolase, EC 3.1.4.16
   H2O + 2',3'-cyclic UMP ⇌ H(+) + 3'-UMP  (intracellular)
   Genes: EF62_0009

67. 2',3'-Cyclic CMP 3'-nucleotidohydrolase, EC 3.1.4.16
   H2O + 2',3'-cyclic CMP ⇌ H(+) + 3'-CMP  (intracellular)
   Genes: EF62_0009

Subsystem: Pyrimidine metabolism